Pathway: Metabolic pathways - Lysinibacter sp. HNR (part 5 of 6)
KEGG pathway lyh01100
Organism: Lysinibacter sp. HNR (Prokaryotes > Bacteria > Actinomycetota > Lysinibacter)
Genes are placed on KEGG's reference pathway by orthology. The organism may not use every step.
Only part of this genome's gene assignments is listed here.

## Further reactions
  D-Ribulose 5-phosphate <=> D-Ribulose. ATP + D-Ribulose <=> ADP + D-Ribulose 5-phosphate (R01526, EC 2.7.1.16). Catalysed by L-ribulokinase: araB (FrondiHNR_02005).
  GTP <=> Guanosine 3'-diphosphate 5'-triphosphate. ATP + GTP <=> AMP + Guanosine 3'-diphosphate 5'-triphosphate (R00429, EC 2.7.6.5). Catalysed by GTP diphosphokinase / guanosine-3',5'-bis(diphosphate) 3'-diphosphatase: FrondiHNR_07360; GTP pyrophosphokinase: FrondiHNR_09955.
  Guanosine 3'-diphosphate 5'-triphosphate <=> Guanosine 3',5'-bis(diphosphate). Guanosine 3'-diphosphate 5'-triphosphate + H2O <=> Guanosine 3',5'-bis(diphosphate) + Orthophosphate (R03409, EC 3.6.1.11, 3.6.1.40). Catalysed by exopolyphosphatase / guanosine-5'-triphosphate,3'-diphosphate pyrophosphatase: FrondiHNR_09890.
  Guanosine 3',5'-bis(diphosphate) <=> GDP. Guanosine 3',5'-bis(diphosphate) + H2O <=> GDP + Diphosphate (R00336, EC 3.1.7.2). Catalysed by GTP diphosphokinase / guanosine-3',5'-bis(diphosphate) 3'-diphosphatase: FrondiHNR_07360.
  GDP <=> GTP. GTP + Pyruvate <=> GDP + Phosphoenolpyruvate (R00430, EC 2.7.1.40). Catalysed by pyruvate kinase: pyk.
  Guanine <=> GMP. GMP + Diphosphate <=> Guanine + 5-Phospho-alpha-D-ribose 1-diphosphate (R01229, EC 2.4.2.8). Catalysed by hypoxanthine phosphoribosyltransferase: hpt (FrondiHNR_10175).
  Xanthine <=> Xanthosine 5'-phosphate. Xanthosine 5'-phosphate + Diphosphate <=> Xanthine + 5-Phospho-alpha-D-ribose 1-diphosphate (R02142, EC 2.4.2.8). Catalysed by hypoxanthine phosphoribosyltransferase: hpt.
  Xanthosine 5'-phosphate <=> Xanthosine. Xanthosine 5'-phosphate + H2O <=> Xanthosine + Orthophosphate (R02719, EC 3.1.3.5). Catalysed by 5'-nucleotidase: FrondiHNR_01020.
  Xanthosine <=> Xanthine. Xanthosine + Orthophosphate <=> Xanthine + alpha-D-Ribose 1-phosphate (R02297, EC 2.4.2.1). Catalysed by purine-nucleoside phosphorylase: FrondiHNR_11295.
  dGTP <=> dGMP. dGTP + H2O <=> dGMP + Diphosphate (R01855, EC 3.6.1.-). Catalysed by XTP/dITP diphosphohydrolase: rdgB (FrondiHNR_10310).
  dGTP <=> Deoxyguanosine. dGTP + H2O <=> Deoxyguanosine + Triphosphate (R01856, EC 3.1.5.1). Catalysed by dGTPase: dgt (FrondiHNR_00535), FrondiHNR_08770.
  Deoxyguanosine <=> dGMP. dGMP + H2O <=> Deoxyguanosine + Orthophosphate (R01968, EC 3.1.3.5). Catalysed by 5'-nucleotidase: FrondiHNR_01020.
  Deoxyguanosine <=> Guanine. Deoxyguanosine + Orthophosphate <=> Guanine + 2-Deoxy-D-ribose 1-phosphate (R01969, EC 2.4.2.1). Catalysed by purine-nucleoside phosphorylase: FrondiHNR_11295.
  Dihydrofolate <=> Folate. Dihydrofolate + NAD+ <=> Folate + NADH + H+ (R02235, EC 1.5.1.3). Catalysed by dihydrofolate reductase: FrondiHNR_01940.
  Folate <=> Tetrahydrofolate. Tetrahydrofolate + 2 NAD+ <=> Folate + 2 NADH + 2 H+ (R00937, EC 1.5.1.3). Catalysed by dihydrofolate reductase: FrondiHNR_01940.
  Tetrahydrofolate <=> 10-Formyltetrahydrofolate. 10-Formyltetrahydrofolate + H2O <=> Formate + Tetrahydrofolate (R00944, EC 3.5.1.10). Catalysed by formyltetrahydrofolate deformylase: purU (FrondiHNR_03655).
  Folinic acid <=> 5,10-Methenyltetrahydrofolate. ATP + Folinic acid + H+ <=> ADP + Orthophosphate + 5,10-Methenyltetrahydrofolate (R02301, EC 6.3.3.2). Catalysed by 5-formyltetrahydrofolate cyclo-ligase: FrondiHNR_04255.
  Tetrahydrofolate <=> 10-Formyltetrahydrofolate. L-Methionyl-tRNA + 10-Formyltetrahydrofolate <=> Tetrahydrofolate + N-Formylmethionyl-tRNA (R03940, EC 2.1.2.9). Catalysed by methionyl-tRNA formyltransferase: fmt (FrondiHNR_07685).
  Tetrahydrofolate <=> 5,10-Methenyltetrahydrofolate. 5'-Phosphoribosylglycinamide + 5,10-Methenyltetrahydrofolate + H2O <=> 5'-Phosphoribosyl-N-formylglycinamide + Tetrahydrofolate (R04326, EC 2.1.2.2). Catalysed by phosphoribosylglycinamide formyltransferase 1: purN.
  Folate <=> Tetrahydrofolate. Tetrahydrofolate + 2 NADP+ <=> Folate + 2 NADPH + 2 H+ (R00940, EC 1.5.1.3). Catalysed by dihydrofolate reductase: FrondiHNR_01940.
  Dihydrofolate <=> Folate. Dihydrofolate + NADP+ <=> Folate + NADPH + H+ (R02236, EC 1.5.1.3). Catalysed by dihydrofolate reductase: FrondiHNR_01940.
  L-Methionine <=> Methanethiol. O-Acetyl-L-homoserine + Methanethiol <=> L-Methionine + Acetate (R00651, EC 2.5.1.49). Catalysed by O-acetylhomoserine (thiol)-lyase: FrondiHNR_03395, FrondiHNR_10790.
  Thiosulfate <=> Sulfite. Thiosulfate + Cyanide ion <=> Sulfite + Thiocyanate (R01931, EC 2.8.1.1). Catalysed by thiosulfate/3-mercaptopyruvate sulfurtransferase: FrondiHNR_03375, FrondiHNR_07425.
  Adenylyl sulfate <=> P1,P4-Bis(5'-adenosyl)tetraphosphate. Adenylyl sulfate + ATP <=> Sulfate + P1,P4-Bis(5'-adenosyl)tetraphosphate (R01618, EC 2.7.7.53). Catalysed by ATP adenylyltransferase: FrondiHNR_07400.
  Adenosine <=> Adenine. Adenosine + Orthophosphate <=> Adenine + alpha-D-Ribose 1-phosphate (R01561, EC 2.4.2.1). Catalysed by purine-nucleoside phosphorylase: FrondiHNR_11295.
  P1,P4-Bis(5'-adenosyl)tetraphosphate <=> ADP. ADP + ATP <=> Orthophosphate + P1,P4-Bis(5'-adenosyl)tetraphosphate (R00126, EC 2.7.7.53). Catalysed by ATP adenylyltransferase: FrondiHNR_07400.
  dATP <=> dADP. dATP + Pyruvate <=> dADP + Phosphoenolpyruvate (R01138, EC 2.7.1.40). Catalysed by pyruvate kinase: pyk.
  dADP <=> dAMP. ATP + dAMP <=> ADP + dADP (R01547, EC 2.7.4.3). Catalysed by adenylate kinase: FrondiHNR_09725.
  dAMP <=> Deoxyadenosine. dAMP + H2O <=> Deoxyadenosine + Orthophosphate (R02088, EC 3.1.3.5). Catalysed by 5'-nucleotidase: FrondiHNR_01020.
  Deoxyadenosine <=> Deoxyinosine. Deoxyadenosine + H2O <=> Deoxyinosine + Ammonia (R02556, EC 3.5.4.4). Catalysed by adenosine deaminase: FrondiHNR_11370.
  Deoxyadenosine <=> Adenine. Deoxyadenosine + Orthophosphate <=> Adenine + 2-Deoxy-D-ribose 1-phosphate (R02557, EC 2.4.2.1). Catalysed by purine-nucleoside phosphorylase: FrondiHNR_11295.
  Methanesulfonic acid <=> Sulfite. Methanesulfonic acid + Reduced FMN + Oxygen <=> FMN + Sulfite + H2O + Formaldehyde (R10206, EC 1.14.14.34, 1.14.14.5). Catalysed by FMN reductase: FrondiHNR_12930.
  Hypoxanthine <=> Adenine. Adenine + H2O <=> Hypoxanthine + Ammonia (R01244, EC 3.5.4.2). Catalysed by adenine deaminase: FrondiHNR_11035.
  Hypoxanthine <=> Deoxyinosine. Deoxyinosine + Orthophosphate <=> Hypoxanthine + 2-Deoxy-D-ribose 1-phosphate (R02748, EC 2.4.2.1). Catalysed by purine-nucleoside phosphorylase: FrondiHNR_11295.
  IMP <=> Hypoxanthine. IMP + Diphosphate <=> Hypoxanthine + 5-Phospho-alpha-D-ribose 1-diphosphate (R01132, EC 2.4.2.8). Catalysed by hypoxanthine phosphoribosyltransferase: hpt.
  IMP <=> GMP. IMP + Ammonia + NADP+ <=> GMP + NADPH + H+ (R01134, EC 1.7.1.7). Catalysed by GMP reductase: FrondiHNR_10840.
  Dimethylallyl diphosphate <=> tRNA containing 6-isopentenyladenosine. Dimethylallyl diphosphate + tRNA adenine <=> Diphosphate + tRNA containing 6-isopentenyladenosine (R01122, EC 2.5.1.75). Catalysed by tRNA dimethylallyltransferase: miaA (FrondiHNR_05025).
  3-Methyl-2-oxobutanoic acid <=> [Dihydrolipoyllysine-residue (2-methylpropanoyl)transferase] S-(2-methylpropanoyl)dihydrolipoyllysine. 3-Methyl-2-oxobutanoic acid + Enzyme N6-(lipoyl)lysine <=> [Dihydrolipoyllysine-residue (2-methylpropanoyl)transferase] S-(2-methylpropanoyl)dihydrolipoyllysine + CO2 (R01701, EC 1.2.4.4). Catalysed by 2-oxoisovalerate dehydrogenase E1 component subunit alpha: FrondiHNR_12885; 2-oxoisovalerate dehydrogenase E1 component subunit beta: FrondiHNR_12880.
  2-Oxobutanoate <=> 2-(alpha-Hydroxypropyl)thiamine diphosphate. 2-Oxobutanoate + Thiamin diphosphate <=> 2-(alpha-Hydroxypropyl)thiamine diphosphate + CO2 (R10996, EC 1.2.4.4). Catalysed by 2-oxoisovalerate dehydrogenase E1 component subunit alpha: FrondiHNR_12885; 2-oxoisovalerate dehydrogenase E1 component subunit beta: FrondiHNR_12880.
  2-(alpha-Hydroxypropyl)thiamine diphosphate <=> Enzyme N6-(S-propyldihydrolipoyl)lysine. 2-(alpha-Hydroxypropyl)thiamine diphosphate + Enzyme N6-(lipoyl)lysine <=> Enzyme N6-(S-propyldihydrolipoyl)lysine + Thiamin diphosphate (R10997, EC 1.2.4.4). Catalysed by 2-oxoisovalerate dehydrogenase E1 component subunit alpha: FrondiHNR_12885; 2-oxoisovalerate dehydrogenase E1 component subunit beta: FrondiHNR_12880.
  (S)-3-Methyl-2-oxopentanoic acid <=> [Dihydrolipoyllysine-residue (2-methylpropanoyl)transferase] S-(2-methylbutanoyl)dihydrolipoyllysine. (S)-3-Methyl-2-oxopentanoic acid + Enzyme N6-(lipoyl)lysine <=> [Dihydrolipoyllysine-residue (2-methylpropanoyl)transferase] S-(2-methylbutanoyl)dihydrolipoyllysine + CO2 (R04225, EC 1.2.4.4). Catalysed by 2-oxoisovalerate dehydrogenase E1 component subunit alpha: FrondiHNR_12885; 2-oxoisovalerate dehydrogenase E1 component subunit beta: FrondiHNR_12880.
  (S)-2-Methylbutanoyl-CoA <=> [Dihydrolipoyllysine-residue (2-methylpropanoyl)transferase] S-(2-methylbutanoyl)dihydrolipoyllysine. (S)-2-Methylbutanoyl-CoA + Enzyme N6-(dihydrolipoyl)lysine <=> CoA + [Dihydrolipoyllysine-residue (2-methylpropanoyl)transferase] S-(2-methylbutanoyl)dihydrolipoyllysine (R03174, EC 2.3.1.168). Catalysed by 2-oxoisovalerate dehydrogenase E2 component (dihydrolipoyl transacylase): FrondiHNR_12875.
  alpha-D-Glucose <=> D-Fructose (R00878, EC 5.3.1.5). Catalysed by xylose isomerase: xylA (FrondiHNR_12295).
  D-Fructose 1-phosphate <=> Glycerone phosphate. D-Fructose 1-phosphate <=> Glycerone phosphate + D-Glyceraldehyde (R02568, EC 4.1.2.13). Catalysed by fructose-bisphosphate aldolase, class II: FrondiHNR_03685, fbaA.
  D-Fructose 1-phosphate <=> D-Fructose 1,6-bisphosphate. ATP + D-Fructose 1-phosphate <=> ADP + D-Fructose 1,6-bisphosphate (R13203, EC 2.7.1.56). Catalysed by 1-phosphofructokinase: FrondiHNR_02255.
  D-Fructose <=> D-Fructose 1-phosphate. Protein N(pi)-phospho-L-histidine + D-Fructose <=> Protein histidine + D-Fructose 1-phosphate (R03232, EC 2.7.1.202). Catalysed by fructose PTS system EIIBC or EIIC component: FrondiHNR_02260.
  alpha-D-Glucose <=> beta-D-Glucose (R01602, EC 5.1.3.3). Catalysed by aldose 1-epimerase: FrondiHNR_02105.
  beta-D-Glucose <=> beta-D-Glucose 6-phosphate. ATP + beta-D-Glucose <=> ADP + beta-D-Glucose 6-phosphate (R01600, EC 2.7.1.2). Catalysed by glucokinase: FrondiHNR_00935, FrondiHNR_03625, FrondiHNR_03695, FrondiHNR_09485.
  beta-D-Glucose <=> beta-D-Glucose 6-phosphate. Polyphosphate + beta-D-Glucose <=> Polyphosphate + beta-D-Glucose 6-phosphate (R02187, EC 2.7.1.63). Catalysed by polyphosphate glucokinase: FrondiHNR_06585.
  CMP <=> Cytidine. CMP + H2O <=> Cytidine + Orthophosphate (R00511, EC 3.1.3.5). Catalysed by 5'-nucleotidase: FrondiHNR_01020.
  Cytidine <=> Uridine. Cytidine + H2O <=> Uridine + Ammonia (R01878, EC 3.5.4.5). Catalysed by cytidine deaminase: FrondiHNR_11390.
  CMP <=> Cytidine. ATP + Cytidine <=> ADP + CMP (R00513, EC 2.7.1.48). Catalysed by uridine kinase: FrondiHNR_09530.
  CMP <=> Cytidine. UTP + Cytidine <=> UDP + CMP (R00516). Catalysed by uridine kinase: FrondiHNR_09530.
  CMP <=> Cytidine. GTP + Cytidine <=> GDP + CMP (R00517, EC 2.7.1.48). Catalysed by uridine kinase: FrondiHNR_09530.
  CMP <=> Cytidine. dATP + Cytidine <=> dADP + CMP (R01548). Catalysed by uridine kinase: FrondiHNR_09530.
  CMP <=> Cytidine. dGTP + Cytidine <=> dGDP + CMP (R02091). Catalysed by uridine kinase: FrondiHNR_09530.
  CMP <=> Cytidine. dCTP + Cytidine <=> dCDP + CMP (R02371). Catalysed by uridine kinase: FrondiHNR_09530.
  CMP <=> Cytidine. dUTP + Cytidine <=> dUDP + CMP (R02372). Catalysed by uridine kinase: FrondiHNR_09530.
  CDP <=> CMP. ATP + CMP <=> ADP + CDP (R00512, EC 2.7.4.25). Catalysed by CMP/dCMP kinase: cmk (FrondiHNR_08940).
  dCTP <=> dUTP. dCTP + H2O <=> dUTP + Ammonia (R02325, EC 3.5.4.13). Catalysed by dCTP deaminase: dcd (FrondiHNR_12710).
  dUDP <=> dUMP. ATP + dUMP <=> ADP + dUDP (R02098, EC 2.7.4.9). Catalysed by dTMP kinase: tmk.
  Cadaverine <=> 5-Aminopentanal. Cadaverine + H2O + Oxygen <=> 5-Aminopentanal + Ammonia + Hydrogen peroxide (R06740, EC 1.4.3.21). Catalysed by primary-amine oxidase: FrondiHNR_00585.
  L-Serine <=> Dehydroalanine. L-Serine <=> Dehydroalanine + H2O (R00590, EC 4.3.1.17). Catalysed by L-serine dehydratase: FrondiHNR_11610.
  L-Serine <=> 5,10-Methylenetetrahydromethanopterin. L-Serine + 5,6,7,8-Tetrahydromethanopterin <=> 5,10-Methylenetetrahydromethanopterin + Glycine + H2O (R09099, EC 2.1.2.1). Catalysed by glycine hydroxymethyltransferase: glyA.
  Chitobiose <=> N-Acetyl-D-glucosamine. Chitobiose + H2O <=> 2 N-Acetyl-D-glucosamine (R00022, EC 3.2.1.52). Catalysed by beta-N-acetylhexosaminidase: nagZ (FrondiHNR_03620).
  Uroporphyrinogen I <=> Coproporphyrinogen I. Uroporphyrinogen I <=> Coproporphyrinogen I + 4 CO2 (R04972, EC 4.1.1.37). Catalysed by uroporphyrinogen decarboxylase: hemE.
  Heme <=> Heme O. Heme + H2O + trans,trans-Farnesyl diphosphate <=> Heme O + Diphosphate (R07411, EC 2.5.1.141). Catalysed by heme o synthase: cyoE (FrondiHNR_04565), FrondiHNR_06755.
  Heme O <=> Heme A. Heme O + H2O + 2 Acceptor <=> Heme A + 2 Reduced acceptor (R07412, EC 1.17.99.9). Catalysed by heme a synthase: FrondiHNR_06760.
  Heme <=> Biliverdin. Heme + 6 Reduced ferredoxin + 3 Oxygen + 6 H+ <=> Biliverdin + Fe2+ + CO + 6 Oxidized ferredoxin + 3 H2O (R11579, EC 1.14.15.20). Catalysed by heme oxygenase (biliverdin-producing, ferredoxin): FrondiHNR_12700.
  Hydroxyproline <=> L-1-Pyrroline-3-hydroxy-5-carboxylate. Hydroxyproline + NAD+ <=> L-1-Pyrroline-3-hydroxy-5-carboxylate + NADH + H+ (R03291, EC 1.5.1.2). Catalysed by pyrroline-5-carboxylate reductase: proC.
  Hydroxyproline <=> L-1-Pyrroline-3-hydroxy-5-carboxylate. Hydroxyproline + NADP+ <=> L-1-Pyrroline-3-hydroxy-5-carboxylate + NADPH + H+ (R03293, EC 1.5.1.2). Catalysed by pyrroline-5-carboxylate reductase: proC.
  alpha-D-Ribose 1-phosphate <=> D-Ribose 5-phosphate (R01057, EC 5.4.2.2). Catalysed by phosphoglucomutase: pgm.
  UMP <=> Uridine. UMP + H2O <=> Uridine + Orthophosphate (R00963, EC 3.1.3.5). Catalysed by 5'-nucleotidase: FrondiHNR_01020.
  UMP <=> Uracil. UMP + Diphosphate <=> Uracil + 5-Phospho-alpha-D-ribose 1-diphosphate (R00966, EC 2.4.2.9). Catalysed by uracil phosphoribosyltransferase: upp (FrondiHNR_01480); pyrimidine operon attenuation protein / uracil phosphoribosyltransferase: pyrR (FrondiHNR_07275).
  UMP <=> Uridine. UTP + Uridine <=> UDP + UMP (R00967). Catalysed by uridine kinase: FrondiHNR_09530.
  UMP <=> Uridine. GTP + Uridine <=> GDP + UMP (R00968, EC 2.7.1.48). Catalysed by uridine kinase: FrondiHNR_09530.
  UMP <=> Uridine. ITP + Uridine <=> IDP + UMP (R00970). Catalysed by uridine kinase: FrondiHNR_09530.
  UMP <=> Uridine. dGTP + Uridine <=> dGDP + UMP (R01880). Catalysed by uridine kinase: FrondiHNR_09530.
  UMP <=> Uridine. dTTP + Uridine <=> dTDP + UMP (R02097). Catalysed by uridine kinase: FrondiHNR_09530.
  UMP <=> Uridine. dCTP + Uridine <=> dCDP + UMP (R02327). Catalysed by uridine kinase: FrondiHNR_09530.
  UMP <=> Uridine. dUTP + Uridine <=> dUDP + UMP (R02332). Catalysed by uridine kinase: FrondiHNR_09530.
  Thiamin diphosphate <=> Thiamin monophosphate. Thiamin diphosphate + H2O <=> Thiamin monophosphate + Orthophosphate (R00615, EC 3.6.1.-). Catalysed by ribosome biogenesis GTPase / thiamine phosphate phosphatase: rsgA.
  Thiamin diphosphate <=> Thiamin triphosphate. Thiamin diphosphate + ADP <=> Thiamin triphosphate + AMP (R11319, EC 2.7.4.3). Catalysed by adenylate kinase: FrondiHNR_09725.
  Inositol 1-phosphate <=> myo-Inositol. Inositol 1-phosphate + H2O <=> myo-Inositol + Orthophosphate (R01185, EC 3.1.3.25). Catalysed by myo-inositol-1(or 4)-monophosphatase: FrondiHNR_09445.
  myo-Inositol <=> 2,4,6/3,5-Pentahydroxycyclohexanone. myo-Inositol + NAD+ <=> 2,4,6/3,5-Pentahydroxycyclohexanone + NADH + H+ (R01183, EC 1.1.1.18). Catalysed by myo-inositol 2-dehydrogenase / D-chiro-inositol 1-dehydrogenase: iolG (FrondiHNR_12160).
  2,4,6/3,5-Pentahydroxycyclohexanone <=> 3D-3,5/4-Trihydroxycyclohexane-1,2-dione. 2,4,6/3,5-Pentahydroxycyclohexanone <=> 3D-3,5/4-Trihydroxycyclohexane-1,2-dione + H2O (R02782, EC 4.2.1.44). Catalysed by inosose dehydratase: FrondiHNR_00905, FrondiHNR_12155.
  3D-3,5/4-Trihydroxycyclohexane-1,2-dione <=> 5-Deoxy-D-glucuronate. 3D-3,5/4-Trihydroxycyclohexane-1,2-dione + H2O <=> 5-Deoxy-D-glucuronate (R08603, EC 3.7.1.22). Catalysed by 3D-(3,5/4)-trihydroxycyclohexane-1,2-dione acylhydrolase (decyclizing): iolD (FrondiHNR_08730).
  5-Deoxy-D-glucuronate <=> 2-Deoxy-5-keto-D-gluconic acid (R08503, EC 5.3.1.30). Catalysed by 5-deoxy-glucuronate isomerase: FrondiHNR_08735.
  Menaquinone <=> Menaquinol. Menaquinone + H+ + NADH <=> Menaquinol + NAD+ (R02964, EC 1.6.5.2). Catalysed by NAD(P)H dehydrogenase (quinone): FrondiHNR_09340.
  2-Polyprenyl-6-methoxy-1,4-benzoquinone <=> 2-Polyprenyl-3-methyl-6-methoxy-1,4-benzoquinone. 2-Polyprenyl-6-methoxy-1,4-benzoquinone + S-Adenosyl-L-methionine <=> 2-Polyprenyl-3-methyl-6-methoxy-1,4-benzoquinone + S-Adenosyl-L-homocysteine (R08774). Catalysed by demethylmenaquinone methyltransferase / 2-methoxy-6-polyprenyl-1,4-benzoquinol methylase: FrondiHNR_11935.
  Links Ubiquinol and Ubiquinone. 2 Ubiquinol + Oxygen + 4 H+ <=> 2 Ubiquinone + 2 H2O + 4 H+ (R11325, EC 7.1.1.7). Catalysed by cytochrome bd ubiquinol oxidase subunit I: FrondiHNR_07995; cytochrome bd ubiquinol oxidase subunit II: cydB (FrondiHNR_07990).
  meso-2,6-Diaminoheptanedioate <=> UDP-N-acetylmuramoyl-L-alanyl-gamma-D-glutamyl-meso-2,6-diaminopimelate. ATP + UDP-N-acetylmuramoyl-L-alanyl-D-glutamate + meso-2,6-Diaminoheptanedioate <=> ADP + Orthophosphate + UDP-N-acetylmuramoyl-L-alanyl-gamma-D-glutamyl-meso-2,6-diaminopimelate (R02788, EC 6.3.2.13). Catalysed by UDP-N-acetylmuramoyl-L-alanyl-D-glutamate--2,6-diaminopimelate ligase: FrondiHNR_07870.
  UDP-N-acetylmuramoyl-L-alanyl-gamma-D-glutamyl-meso-2,6-diaminopimelate <=> UDP-N-acetylmuramoyl-L-alanyl-D-glutamyl-6-carboxy-L-lysyl-D-alanyl-D-alanine. ATP + UDP-N-acetylmuramoyl-L-alanyl-gamma-D-glutamyl-meso-2,6-diaminopimelate + D-Alanyl-D-alanine <=> ADP + Orthophosphate + UDP-N-acetylmuramoyl-L-alanyl-D-glutamyl-6-carboxy-L-lysyl-D-alanyl-D-alanine (R04617, EC 6.3.2.10). Catalysed by UDP-N-acetylmuramoyl-tripeptide--D-alanyl-D-alanine ligase: murF (FrondiHNR_08275).
  UDP-N-acetylmuramoyl-L-alanyl-D-glutamyl-6-carboxy-L-lysyl-D-alanyl-D-alanine <=> Undecaprenyl-diphospho-N-acetylmuramoyl-L-alanyl-D-glutamyl-meso-2,6-diaminopimeloyl-D-alanyl-D-alanine. UDP-N-acetylmuramoyl-L-alanyl-D-glutamyl-6-carboxy-L-lysyl-D-alanyl-D-alanine + di-trans,poly-cis-Undecaprenyl phosphate <=> UMP + Undecaprenyl-diphospho-N-acetylmuramoyl-L-alanyl-D-glutamyl-meso-2,6-diaminopimeloyl-D-alanyl-D-alanine (R05630, EC 2.7.8.13). Catalysed by phospho-N-acetylmuramoyl-pentapeptide-transferase: mraY (FrondiHNR_08270).
  Undecaprenyl-diphospho-N-acetylmuramoyl-L-alanyl-D-glutamyl-meso-2,6-diaminopimeloyl-D-alanyl-D-alanine <=> Undecaprenyl-diphospho-N-acetylmuramoyl-(N-acetylglucosamine)-L-alanyl-D-glutamyl-meso-2,6-diaminopimeloyl-D-alanyl-D-alanine. Undecaprenyl-diphospho-N-acetylmuramoyl-L-alanyl-D-glutamyl-meso-2,6-diaminopimeloyl-D-alanyl-D-alanine + UDP-N-acetyl-alpha-D-glucosamine <=> Undecaprenyl-diphospho-N-acetylmuramoyl-(N-acetylglucosamine)-L-alanyl-D-glutamyl-meso-2,6-diaminopimeloyl-D-alanyl-D-alanine + UDP (R05032, EC 2.4.1.227). Catalysed by UDP-N-acetylglucosamine--N-acetylmuramyl-(pentapeptide) pyrophosphoryl-undecaprenol N-acetylglucosamine transferase: FrondiHNR_01855, FrondiHNR_08255.
  Sucrose <=> D-Glucose + D-Fructose. Sucrose + H2O <=> D-Fructose + D-Glucose (R00801, EC 3.2.1.20). Catalysed by alpha-glucosidase: FrondiHNR_01595, FrondiHNR_10710.
  alpha,alpha-Trehalose <=> D-Glucose. alpha,alpha-Trehalose + Orthophosphate <=> D-Glucose + beta-D-Glucose 1-phosphate (R02727, EC 2.4.1.64). Catalysed by alpha,alpha-trehalose phosphorylase: FrondiHNR_08430.
  UDP-glucose <=> alpha,alpha'-Trehalose 6-phosphate. UDP-glucose + alpha-D-Glucose 6-phosphate <=> UDP + alpha,alpha'-Trehalose 6-phosphate (R02737, EC 2.4.1.15). Catalysed by trehalose 6-phosphate synthase: FrondiHNR_04345.
  Cellobiose <=> D-Glucose. Cellobiose + H2O <=> 2 D-Glucose (R00306, EC 3.2.1.21). Catalysed by beta-glucosidase: FrondiHNR_06390, FrondiHNR_09925; beta-glucosidase: FrondiHNR_04500.
  Cellodextrin <=> Cellobiose. Cellodextrin + (n-2) H2O <=> (n-2) D-Glucose + Cellobiose (R02887, EC 3.2.1.21). Catalysed by beta-glucosidase: FrondiHNR_06390, FrondiHNR_09925; beta-glucosidase: FrondiHNR_04500.
  beta-D-Glucoside <=> D-Glucose. beta-D-Glucoside + H2O <=> D-Glucose + ROH (R03527, EC 3.2.1.21). Catalysed by beta-glucosidase: FrondiHNR_06390, FrondiHNR_09925; beta-glucosidase: FrondiHNR_04500.
  D-Glucuronolactone <=> D-Glucarate. D-Glucuronolactone + NAD+ + 2 H2O <=> D-Glucarate + NADH + H+ (R02957, EC 1.2.1.3). Catalysed by aldehyde dehydrogenase (NAD+): FrondiHNR_10410.
  L-Xylulose <=> L-Xylulose 1-phosphate. ATP + L-Xylulose <=> ADP + L-Xylulose 1-phosphate (R01902, EC 2.7.1.5). Catalysed by rhamnulokinase: FrondiHNR_01770.
  L-Arabinose <=> L-Ribulose (R01761, EC 5.3.1.4). Catalysed by L-arabinose isomerase: araA (FrondiHNR_01995).
  Indole-3-acetaldehyde <=> Indole-3-acetate. Indole-3-acetaldehyde + NAD+ + H2O <=> Indole-3-acetate + NADH + H+ (R02678, EC 1.2.1.3). Catalysed by aldehyde dehydrogenase (NAD+): FrondiHNR_10410.
  (Indol-3-yl)acetamide <=> Indole-3-acetate. (Indol-3-yl)acetamide + H2O <=> Indole-3-acetate + Ammonia (R03096, EC 3.5.1.4). Catalysed by amidase: FrondiHNR_02515, FrondiHNR_08900, FrondiHNR_10660.
  3-Hydroxyanthranilate <=> Cinnavalininate. 2 3-Hydroxyanthranilate + 4 Oxygen <=> Cinnavalininate + 2 Superoxide + 2 Hydrogen peroxide + 2 H+ (R02670, EC 1.11.1.6). Catalysed by catalase: FrondiHNR_03790.
  Nicotinate D-ribonucleotide <=> Nicotinate. Nicotinate D-ribonucleotide + Diphosphate + ADP + Orthophosphate <=> Nicotinate + 5-Phospho-alpha-D-ribose 1-diphosphate + ATP + H2O + H+ (R01724, EC 6.3.4.21). Catalysed by nicotinate phosphoribosyltransferase: FrondiHNR_10325.
  Nicotinate <=> Nicotinamide. Nicotinamide + H2O <=> Nicotinate + Ammonia (R01268, EC 3.5.1.19). Catalysed by nicotinamidase/pyrazinamidase: FrondiHNR_11530.
  Nicotinate D-ribonucleotide <=> Deamino-NAD+. Deamino-NAD+ + H2O <=> AMP + Nicotinate D-ribonucleotide (R03004, EC 3.6.1.22). Catalysed by NAD+ diphosphatase: nudC (FrondiHNR_07790).
  Nicotinate D-ribonucleotide <=> Nicotinate D-ribonucleoside. Nicotinate D-ribonucleotide + H2O <=> Nicotinate D-ribonucleoside + Orthophosphate (R03346, EC 3.1.3.5). Catalysed by 5'-nucleotidase: FrondiHNR_01020.
  Nicotinate D-ribonucleoside <=> Nicotinate. Nicotinate D-ribonucleoside + Orthophosphate <=> Nicotinate + alpha-D-Ribose 1-phosphate + H+ (R02295, EC 2.4.2.1). Catalysed by purine-nucleoside phosphorylase: FrondiHNR_11295.
  NAD+ <=> NADP+. ATP + NAD+ <=> ADP + NADP+ (R00104, EC 2.7.1.23). Catalysed by NAD+ kinase: FrondiHNR_09000.
  dGDP <=> dGTP. dGTP + Pyruvate <=> dGDP + Phosphoenolpyruvate (R01858, EC 2.7.1.40). Catalysed by pyruvate kinase: pyk.
  dGDP <=> dGMP. ATP + dGMP <=> ADP + dGDP (R02090, EC 2.7.4.8). Catalysed by guanylate kinase: gmk.
  dCDP <=> dCMP. ATP + dCMP <=> ADP + dCDP (R01665, EC 2.7.4.25). Catalysed by CMP/dCMP kinase: cmk.
  Links Enzyme N6-(lipoyl)lysine + 4-Methyl-2-oxopentanoate and [Dihydrolipoyllysine-residue (2-methylpropanoyl)transferase] S-(3-methylbutanoyl)dihydrolipoyllysine. 4-Methyl-2-oxopentanoate + Enzyme N6-(lipoyl)lysine <=> [Dihydrolipoyllysine-residue (2-methylpropanoyl)transferase] S-(3-methylbutanoyl)dihydrolipoyllysine + CO2 (R01702, EC 1.2.4.4). Catalysed by 2-oxoisovalerate dehydrogenase E1 component subunit alpha: FrondiHNR_12885; 2-oxoisovalerate dehydrogenase E1 component subunit beta: FrondiHNR_12880.
  L-Alanine <=> Pyruvate. L-Alanine + NAD+ + H2O <=> Pyruvate + Ammonia + NADH + H+ (R00396, EC 1.4.1.1). Catalysed by alanine dehydrogenase: ald (FrondiHNR_11985).
  L-Alanine <=> D-Alanine (R00401, EC 5.1.1.1). Catalysed by alanine racemase: alr (FrondiHNR_09580).
  2,3-Dihydroxytoluene <=> 2-Hydroxy-6-keto-2,4-heptadienoate. 2,3-Dihydroxytoluene + Oxygen <=> 2-Hydroxy-6-keto-2,4-heptadienoate (R04089, EC 1.13.11.2). Catalysed by catechol 2,3-dioxygenase: FrondiHNR_02070, FrondiHNR_12020.
  L-Citrulline <=> L-Arginine. L-Arginine + H2O <=> L-Citrulline + Ammonia (R00552, EC 3.5.3.6). Catalysed by arginine deiminase: arcA (FrondiHNR_08600).
  4-Guanidinobutanamide <=> 4-Guanidinobutanoate. 4-Guanidinobutanamide + H2O <=> 4-Guanidinobutanoate + Ammonia (R03180, EC 3.5.1.4). Catalysed by amidase: FrondiHNR_02515, FrondiHNR_08900, FrondiHNR_10660.
  Indole <=> L-Tryptophan. L-Serine + Indole <=> L-Tryptophan + H2O (R00674, EC 4.2.1.20). Catalysed by tryptophan synthase alpha chain: trpA; tryptophan synthase beta chain: trpB.
  Pyridoxamine phosphate <=> Pyridoxamine. ATP + Pyridoxamine <=> ADP + Pyridoxamine phosphate (R02493, EC 2.7.1.35). Catalysed by pyridoxine kinase: FrondiHNR_09845.
  D-Glucono-1,5-lactone <=> beta-D-Glucose. beta-D-Glucose + NAD+ <=> D-Glucono-1,5-lactone + NADH + H+ (R01520, EC 1.1.1.47). Catalysed by glucose 1-dehydrogenase: FrondiHNR_07465.
  D-Glucono-1,5-lactone <=> beta-D-Glucose. beta-D-Glucose + NADP+ <=> D-Glucono-1,5-lactone + NADPH + H+ (R01521, EC 1.1.1.47). Catalysed by glucose 1-dehydrogenase: FrondiHNR_07465.
  D-Gluconic acid <=> 6-Phospho-D-gluconate. ATP + D-Gluconic acid <=> ADP + 6-Phospho-D-gluconate (R01737, EC 2.7.1.12). Catalysed by gluconokinase: FrondiHNR_04485, FrondiHNR_09980.
  O-Phospho-L-serine <=> L-Cysteine. O-Phospho-L-serine + Hydrogen sulfide <=> L-Cysteine + Orthophosphate (R07274, EC 2.5.1.47). Catalysed by cysteine synthase: cysK.
  Thiamine <=> 5-(2-Hydroxyethyl)-4-methylthiazole + 4-Amino-5-hydroxymethyl-2-methylpyrimidine. Thiamine + H2O <=> 4-Amino-5-hydroxymethyl-2-methylpyrimidine + 5-(2-Hydroxyethyl)-4-methylthiazole + H+ (R02133, EC 3.5.99.2). Catalysed by thiaminase (transcriptional activator TenA): FrondiHNR_08175.
  4-Amino-5-aminomethyl-2-methylpyrimidine <=> 4-Amino-5-hydroxymethyl-2-methylpyrimidine. 4-Amino-5-aminomethyl-2-methylpyrimidine + H2O <=> 4-Amino-5-hydroxymethyl-2-methylpyrimidine + Ammonia (R09993, EC 3.5.99.2). Catalysed by thiaminase (transcriptional activator TenA): FrondiHNR_08175.
  Thymine <=> Thymidine. Thymidine + Orthophosphate <=> Thymine + 2-Deoxy-D-ribose 1-phosphate (R01570, EC 2.4.2.4). Catalysed by thymidine phosphorylase: FrondiHNR_11385.
  Thymidine <=> dTMP. ATP + Thymidine <=> ADP + dTMP (R01567, EC 2.7.1.21). Catalysed by thymidine kinase: FrondiHNR_10030.
  Thymidine <=> dTMP. dTMP + H2O <=> Thymidine + Orthophosphate (R01569, EC 3.1.3.5). Catalysed by 5'-nucleotidase: FrondiHNR_01020.
  3-Hydroxypimeloyl-CoA <=> 3-Oxopimeloyl-CoA. 3-Hydroxypimeloyl-CoA + NAD+ <=> 3-Oxopimeloyl-CoA + NADH + H+ (R05305, EC 1.1.1.35). Catalysed by 3-hydroxyacyl-CoA dehydrogenase / enoyl-CoA hydratase / 3-hydroxybutyryl-CoA epimerase: FrondiHNR_02950.
  3-Oxopimeloyl-CoA <=> Glutaryl-CoA. 3-Oxopimeloyl-CoA + CoA <=> Glutaryl-CoA + Acetyl-CoA (R05586, EC 2.3.1.16). Catalysed by acetyl-CoA acyltransferase: FrondiHNR_07450.
  Biotin <=> Biotinyl-5'-AMP. ATP + Biotin <=> Diphosphate + Biotinyl-5'-AMP (R01074, EC 6.3.4.15). Catalysed by BirA family transcriptional regulator, biotin operon repressor / biotin---[acetyl-CoA-carboxylase] ligase: FrondiHNR_03800.
  Biotinyl-5'-AMP <=> Holo-[carboxylase]. Biotinyl-5'-AMP + Apo-[carboxylase] <=> AMP + Holo-[carboxylase] (R05145, EC 6.3.4.15). Catalysed by BirA family transcriptional regulator, biotin operon repressor / biotin---[acetyl-CoA-carboxylase] ligase: FrondiHNR_03800.
  HCO3- <=> CO2. HCO3- + H+ <=> CO2 + H2O (R10092, EC 4.2.1.1). Catalysed by carbonic anhydrase: FrondiHNR_05240; carbonic anhydrase: FrondiHNR_09045.
  Maltose <=> D-Glucose. Maltose + H2O <=> 2 D-Glucose (R00028, EC 3.2.1.20). Catalysed by alpha-glucosidase: FrondiHNR_01595, FrondiHNR_10710.
  Tetrahydrobiopterin <=> 7,8-Dihydrobiopterin. Tetrahydrobiopterin + NADP+ <=> 7,8-Dihydrobiopterin + NADPH + H+ (R11765, EC 1.5.1.3). Catalysed by dihydrofolate reductase: FrondiHNR_01940.
  Naringenin <=> Naringenin 7-O-beta-D-glucoside. Naringenin 7-O-beta-D-glucoside + H2O <=> Naringenin + beta-D-Glucose (R13081, EC 3.2.1.21). Catalysed by beta-glucosidase: FrondiHNR_06390, FrondiHNR_09925; beta-glucosidase: FrondiHNR_04500.
  Tyramine <=> 4-Hydroxyphenylacetaldehyde. Tyramine + H2O + Oxygen <=> 4-Hydroxyphenylacetaldehyde + Ammonia + Hydrogen peroxide (R02382, EC 1.4.3.21). Catalysed by primary-amine oxidase: FrondiHNR_00585.
  1,3-Diaminopropane <=> 3-Aminopropanal. 1,3-Diaminopropane + Oxygen + H2O <=> 3-Aminopropanal + Ammonia + Hydrogen peroxide (R03139, EC 1.4.3.21). Catalysed by primary-amine oxidase: FrondiHNR_00585.
  (S)-4-Hydroxymandelonitrile <=> Dhurrin. Dhurrin + H2O <=> (S)-4-Hydroxymandelonitrile + beta-D-Glucose (R10035, EC 3.2.1.21). Catalysed by beta-glucosidase: FrondiHNR_06390, FrondiHNR_09925; beta-glucosidase: FrondiHNR_04500.
